lane122s000525_bin.1.p (franciscozorrilla/soil_auxo): Glyoxylate and dicarboxylate metabolism
Organism: an organism or community that the file does not name
3 reactions and 2 genes.
The model file names no subsystems; reactions are grouped by the subsystem or pathway that their identifiers have in BiGG, VMH, KEGG or MetaCyc, so a group may be only a fragment of its pathway.

- 4 Hydroxy 2 oxoglutarate <-> Glyoxylate + Pyruvate in the cytosol. 2-dehydro-3-deoxy-phosphogluconate aldolase (EC 4.1.3.16, 4.1.3.42), encoded by NODE_1_length_1426817_cov_212_160511_649.
- Glyoxylate + H2O + Nicotinamide adenine dinucleotide -> 2 H+ + Nicotinamide adenine dinucleotide - reduced + Oxalate in the cytosol. Glyoxylate oxidase, encoded by NODE_2_length_1021129_cov_171_744658_530.
- Glyoxylate + L-Serine <-> Glycine + Hydroxypyruvate in the cytosol. Serine-glyoxilate aminotransferase (EC 2.6.1.45), no gene assigned.